EMBL GEMs Desulfitobacterium hafniense DCB 2: Pyrimidine metabolism
Organism: Desulfitobacterium hafniense DCB 2
3 reactions and 3 genes.
The model file names no subsystems; reactions are grouped by the subsystem or pathway that their identifiers have in BiGG, VMH, KEGG or MetaCyc, so a group may be only a fragment of its pathway.

1. DCMP deaminase, EC 3.5.4.12
   DCMP + H+ + H2O ⇌ DUMP + Ammonium  (cytosol)
   Genes: WP_005815410.1

2. Pyrimidine-nucleoside phosphorylase (cytosine), EC 2.4.2.2
   Cytosine + Alpha-D-Ribose 1-phosphate → Cytidine + Phosphate  (cytosol)
   Genes: WP_015944606.1

3. Uridine kinase (ITP:Uridine), EC 2.7.1.48
   ITP + Uridine → H+ + IDP + UMP  (cytosol)
   Genes: WP_015944354.1